ModelinRefCondition_fprica (SystemsBioinformatics/cbmpy): Cell Envelope Biosynthesis
Organism: an organism or community that the file does not name
70 reactions.
The model file names no subsystems; reactions are grouped by the subsystem or pathway that their identifiers have in BiGG, VMH, KEGG or MetaCyc, so a group may be only a fragment of its pathway.

1. glutamine-fructose-6-phosphate transaminase, EC 2.6.1.16
   L-Glutamine + D-Fructose 6-phosphate → L-Glutamate + D-Glucosamine 6-phosphate  (cytosol)

2. phosphoglucosamine mutase, EC 5.4.2.10
   D-Glucosamine 1-phosphate ⇌ D-Glucosamine 6-phosphate  (cytosol)

3. glutamate racemase, EC 5.1.1.3
   D-Glutamate ⇌ L-Glutamate  (cytosol)

4. 3-oxoacyl-[acyl-carrier-protein] reductase (n-C4_0), EC 1.1.1.100
   H+ + NADPH + Acetoacetyl-ACP ⇌ (3R)-3-Hydroxyacyl-[acyl-carrier protein] + NADP+  (cytosol)

5. 3-hydroxyacyl-[acyl-carrier-protein] dehydratase (n-C4_0), EC 4.2.1.58
   (3R)-3-Hydroxyacyl-[acyl-carrier protein] → H2O + But-2-enoyl-[acyl-carrier protein]  (cytosol)

6. enoyl-[acyl-carrier-protein] reductase (NADPH) (n-C4_0), EC 2.3.1.86
   H+ + But-2-enoyl-[acyl-carrier protein] + NADPH → NADP+ + Butyryl-ACP (n-C4_0ACP)  (cytosol)

7. 3-oxoacyl-[acyl-carrier-protein] synthase (n-C6_0), EC 2.3.1.86
   H+ + Malonyl-[acyl-carrier protein] + Butyryl-ACP (n-C4_0ACP) → CO2 + 3-Oxohexanoyl-[acyl-carrier protein] + acyl carrier protein  (cytosol)

8. 3-oxoacyl-[acyl-carrier-protein] reductase (n-C6_0), EC 1.1.1.100, 2.3.1.-, 2.3.1.85
   H+ + NADPH + 3-Oxohexanoyl-[acyl-carrier protein] ⇌ (R)-3-Hydroxyhexanoyl-[acyl-carrier protein] + NADP+  (cytosol)

9. 3-hydroxyacyl-[acyl-carrier-protein] dehydratase (n-C6_0), EC 2.3.1.-, 2.3.1.85, 2.3.1.86
   (R)-3-Hydroxyhexanoyl-[acyl-carrier protein] → H2O + trans-Hex-2-enoyl-[acyl-carrier protein]  (cytosol)

10. enoyl-[acyl-carrier-protein] reductase (NADPH) (n-C6_0), EC 2.3.1.86
   H+ + trans-Hex-2-enoyl-[acyl-carrier protein] + NADPH → NADP+ + Hexanoyl-ACP (n-C6_0ACP)  (cytosol)

11. 3-oxoacyl-[acyl-carrier-protein] synthase (n-C8_0), EC 2.3.1.86
   H+ + Malonyl-[acyl-carrier protein] + Hexanoyl-ACP (n-C6_0ACP) → CO2 + 3-Oxooctanoyl-[acyl-carrier protein] + acyl carrier protein  (cytosol)

12. 3-oxoacyl-[acyl-carrier-protein] reductase (n-C8_0), EC 1.1.1.100, 2.3.1.-, 2.3.1.85
   H+ + NADPH + 3-Oxooctanoyl-[acyl-carrier protein] ⇌ (R)-3-Hydroxyoctanoyl-[acyl-carrier protein] + NADP+  (cytosol)

13. 3-hydroxyacyl-[acyl-carrier-protein] dehydratase (n-C8_0), EC 2.3.1.-, 2.3.1.85, 2.3.1.86
   (R)-3-Hydroxyoctanoyl-[acyl-carrier protein] → H2O + trans-Oct-2-enoyl-[acyl-carrier protein]  (cytosol)

14. enoyl-[acyl-carrier-protein] reductase (NADPH) (n-C8_0), EC 2.3.1.86
   H+ + trans-Oct-2-enoyl-[acyl-carrier protein] + NADPH → NADP+ + Octanoyl-ACP (n-C8_0ACP)  (cytosol)

15. 3-oxoacyl-[acyl-carrier-protein] synthase (n-C10_0), EC 2.3.1.86
   H+ + Malonyl-[acyl-carrier protein] + Octanoyl-ACP (n-C8_0ACP) → CO2 + 3-Oxodecanoyl-[acyl-carrier protein] + acyl carrier protein  (cytosol)

16. 3-oxoacyl-[acyl-carrier-protein] reductase (n-C10_0), EC 1.1.1.100, 2.3.1.-, 2.3.1.85
   H+ + 3-Oxodecanoyl-[acyl-carrier protein] + NADPH ⇌ (R)-3-Hydroxydecanoyl-[acyl-carrier protein] + NADP+  (cytosol)

17. 3-hydroxyacyl-[acyl-carrier-protein] dehydratase (n-C10_0), EC 2.3.1.-, 2.3.1.85, 2.3.1.86
   (R)-3-Hydroxydecanoyl-[acyl-carrier protein] → H2O + trans-Dec-2-enoyl-[acyl-carrier protein]  (cytosol)

18. enoyl-[acyl-carrier-protein] reductase (NADPH) (n-C10_0), EC 2.3.1.86
   H+ + trans-Dec-2-enoyl-[acyl-carrier protein] + NADPH → NADP+ + Decanoyl-ACP (n-C10_0ACP)  (cytosol)

19. 3-oxoacyl-[acyl-carrier-protein] synthase (n-C12_0), EC 2.3.1.86
   H+ + Malonyl-[acyl-carrier protein] + Decanoyl-ACP (n-C10_0ACP) → CO2 + 3-Oxododecanoyl-[acyl-carrier protein] + acyl carrier protein  (cytosol)

20. 3-oxoacyl-[acyl-carrier-protein] reductase (n-C12_0), EC 1.1.1.100, 2.3.1.-, 2.3.1.85
   H+ + NADPH + 3-Oxododecanoyl-[acyl-carrier protein] ⇌ (R)-3-Hydroxydodecanoyl-[acyl-carrier protein] + NADP+  (cytosol)

21. 3-hydroxyacyl-[acyl-carrier-protein] dehydratase (n-C12_0), EC 2.3.1.-, 2.3.1.85, 2.3.1.86
   (R)-3-Hydroxydodecanoyl-[acyl-carrier protein] → H2O + trans-Dodec-2-enoyl-[acyl-carrier protein]  (cytosol)

22. enoyl-[acyl-carrier-protein] reductase (NADPH) (n-C12_0), EC 2.3.1.86
   H+ + trans-Dodec-2-enoyl-[acyl-carrier protein] + NADPH → NADP+ + Dodecanoyl-ACP (n-C12_0ACP)  (cytosol)

23. 3-oxoacyl-[acyl-carrier-protein] synthase (n-C14_0), EC 2.3.1.86
   H+ + Malonyl-[acyl-carrier protein] + Dodecanoyl-ACP (n-C12_0ACP) → CO2 + 3-Oxotetradecanoyl-[acyl-carrier protein] + acyl carrier protein  (cytosol)

24. 3-oxoacyl-[acyl-carrier-protein] reductase (n-C14_0), EC 1.1.1.100, 2.3.1.-, 2.3.1.85
   H+ + NADPH + 3-Oxotetradecanoyl-[acyl-carrier protein] → (R)-3-Hydroxytetradecanoyl-[acyl-carrier protein] + NADP+  (cytosol)

25. 3-hydroxyacyl-[acyl-carrier-protein] dehydratase (n-C14_0), EC 2.3.1.-, 2.3.1.85, 2.3.1.86
   (R)-3-Hydroxytetradecanoyl-[acyl-carrier protein] → H2O + trans-Tetradec-2-enoyl-[acyl-carrier protein]  (cytosol)

26. enoyl-[acyl-carrier-protein] reductase (NADPH) (n-C14_0), EC 2.3.1.86
   H+ + trans-Tetradec-2-enoyl-[acyl-carrier protein] + NADPH → NADP+ + Myristoyl-ACP (n-C14_0ACP)  (cytosol)

27. 3-oxoacyl-[acyl-carrier-protein] synthase (n-C16_0), EC 2.3.1.86
   H+ + Malonyl-[acyl-carrier protein] + Myristoyl-ACP (n-C14_0ACP) → CO2 + 3-Oxohexadecanoyl-[acyl-carrier protein] + acyl carrier protein  (cytosol)

28. 3-oxoacyl-[acyl-carrier-protein] reductase (n-C16_0), EC 1.1.1.100, 2.3.1.-, 2.3.1.85
   H+ + NADPH + 3-Oxohexadecanoyl-[acyl-carrier protein] ⇌ R-3-hydroxypalmitoyl-[acyl-carrier protein] + NADP+  (cytosol)

29. 3-hydroxyacyl-[acyl-carrier-protein] dehydratase (n-C16_0), EC 2.3.1.-, 2.3.1.85, 2.3.1.86
   R-3-hydroxypalmitoyl-[acyl-carrier protein] → H2O + trans-Hexadec-2-enoyl-[acyl-carrier protein]  (cytosol)

30. enoyl-[acyl-carrier-protein] reductase (NADPH) (n-C16_0), EC 1.3.1.10
   H+ + trans-Hexadec-2-enoyl-[acyl-carrier protein] + NADPH → NADP+ + Palmitoyl-ACP (n-C16_0ACP)  (cytosol)

31. 3-oxoacyl-[acyl-carrier-protein] synthase (n-C18_0), EC 2.3.1.41
   H+ + Malonyl-[acyl-carrier protein] + Palmitoyl-ACP (n-C16_0ACP) → CO2 + 3-Oxooctadecanoyl-[acyl-carrier protein] + acyl carrier protein  (cytosol)

32. 3-oxoacyl-[acyl-carrier-protein] reductase (n-C18_0), EC 1.1.1.100
   H+ + NADPH + 3-Oxooctadecanoyl-[acyl-carrier protein] → (R)-3-Hydroxyoctadecanoyl-[acyl-carrier protein] + NADP+  (cytosol)

33. 3-hydroxyacyl-[acyl-carrier-protein] dehydratase (n-C18_0), EC 2.3.1.-, 4.2.1.-, 4.2.1.61
   (R)-3-Hydroxyoctadecanoyl-[acyl-carrier protein] → H2O + trans-octadec-2-enoyl-[acyl-carrier protein]  (cytosol)

34. enoyl-[acyl-carrier-protein] reductase (NADPH) (n-C18_0), EC 1.3.1.10
   H+ + trans-octadec-2-enoyl-[acyl-carrier protein] + NADPH → NADP+ + Octadecanoyl-ACP (n-C18_0ACP)  (cytosol)

35. trans-2-decenoyl-ACP isomerase
   trans-Dec-2-enoyl-[acyl-carrier protein] ⇌ cis-dec-3-enoyl-[acyl-carrier protein] (n-C10_1)  (cytosol)

36. 3-oxoacyl-[acyl-carrier-protein] synthase (n-C12_1), EC 2.3.1.41
   H+ + Malonyl-[acyl-carrier protein] + cis-dec-3-enoyl-[acyl-carrier protein] (n-C10_1) → CO2 + 3-oxo-cis-dodec-5-enoyl-[acyl-carrier protein] + acyl carrier protein  (cytosol)

37. 3-oxoacyl-[acyl-carrier-protein] reductase (n-C12_1), EC 1.1.1.100
   H+ + NADPH + 3-oxo-cis-dodec-5-enoyl-[acyl-carrier protein] → (R)-3-hydroxy-cis-dodec-5-enoyl-[acyl-carrier protein] + NADP+  (cytosol)

38. 3-hydroxyacyl-[acyl-carrier-protein] dehydratase (n-C12_1), EC 4.2.1.61
   (R)-3-hydroxy-cis-dodec-5-enoyl-[acyl-carrier protein] → H2O + trans-3-cis-5-dodecenoyl-[acyl-carrier protein]  (cytosol)

39. enoyl-[acyl-carrier-protein] reductase (NADPH) (n-C12_1), EC 1.3.1.10
   H+ + trans-3-cis-5-dodecenoyl-[acyl-carrier protein] + NADPH → NADP+ + cis-dodec-5-enoyl-[acyl-carrier protein] (n-C12_1)  (cytosol)

40. 3-oxoacyl-[acyl-carrier-protein] synthase (n-C14_1), EC 2.3.1.41
   H+ + Malonyl-[acyl-carrier protein] + cis-dodec-5-enoyl-[acyl-carrier protein] (n-C12_1) → CO2 + 3-oxo-cis-myristol-7-eoyl-[acyl-carrier protein] + acyl carrier protein  (cytosol)

41. 3-oxoacyl-[acyl-carrier-protein] reductase (n-C14_1), EC 1.1.1.100
   H+ + NADPH + 3-oxo-cis-myristol-7-eoyl-[acyl-carrier protein] → (R)-3-hydroxy-cis-myristol-7-eoyl-[acyl-carrier protein] + NADP+  (cytosol)

42. 3-hydroxyacyl-[acyl-carrier-protein] dehydratase (n-C14_1), EC 4.2.1.61
   (R)-3-hydroxy-cis-myristol-7-eoyl-[acyl-carrier protein] → H2O + trans-3-cis-7-myristoleoyl-[acyl-carrier protein]  (cytosol)

43. enoyl-[acyl-carrier-protein] reductase (NADPH) (n-C14_1), EC 1.3.1.10
   H+ + trans-3-cis-7-myristoleoyl-[acyl-carrier protein] + NADPH → NADP+ + cis-tetradec-7-enoyl-[acyl-carrier protein] (n-C14_1)  (cytosol)

44. 3-oxoacyl-[acyl-carrier-protein] synthase (n-C16_1), EC 2.3.1.41
   H+ + Malonyl-[acyl-carrier protein] + cis-tetradec-7-enoyl-[acyl-carrier protein] (n-C14_1) → CO2 + 3-oxo-cis-palm-9-eoyl-[acyl-carrier protein] + acyl carrier protein  (cytosol)

45. 3-oxoacyl-[acyl-carrier-protein] reductase (n-C16_1), EC 1.1.1.100
   H+ + NADPH + 3-oxo-cis-palm-9-eoyl-[acyl-carrier protein] → (R)-3-hydroxy-cis-palm-9-eoyl-[acyl-carrier protein] + NADP+  (cytosol)

46. 3-hydroxyacyl-[acyl-carrier-protein] dehydratase (n-C16_1), EC 4.2.1.61
   (R)-3-hydroxy-cis-palm-9-eoyl-[acyl-carrier protein] → H2O + trans-3-cis-9-palmitoleoyl-[acyl-carrier protein]  (cytosol)

47. enoyl-[acyl-carrier-protein] reductase (NADPH) (n-C16_1), EC 1.3.1.10
   H+ + trans-3-cis-9-palmitoleoyl-[acyl-carrier protein] + NADPH → NADP+ + cis-hexadec-9-enoyl-[acyl-carrier protein] (n-C16_1)  (cytosol)

48. 3-oxoacyl-[acyl-carrier-protein] synthase (n-C18_1), EC 2.3.1.179
   H+ + Malonyl-[acyl-carrier protein] + cis-hexadec-9-enoyl-[acyl-carrier protein] (n-C16_1) → CO2 + 3-oxo-cis-vacc-11-enoyl-[acyl-carrier protein] + acyl carrier protein  (cytosol)

49. 3-oxoacyl-[acyl-carrier-protein] reductase (n-C18_1), EC 1.1.1.100
   H+ + NADPH + 3-oxo-cis-vacc-11-enoyl-[acyl-carrier protein] → (R)-3-hydroxy-cis-vacc-11-enoyl-[acyl-carrier protein] + NADP+  (cytosol)

50. 3-hydroxyacyl-[acyl-carrier-protein] dehydratase (n-C18_1), EC 4.2.1.61
   (R)-3-hydroxy-cis-vacc-11-enoyl-[acyl-carrier protein] → H2O + trans-3-cis-11-vacceoyl-[acyl-carrier protein]  (cytosol)

51. enoyl-[acyl-carrier-protein] reductase (NADPH) (n-C18_1), EC 1.3.1.10
   H+ + trans-3-cis-11-vacceoyl-[acyl-carrier protein] + NADPH → NADP+ + cis-octadec-11-enoyl-[acyl-carrier protein] (n-C18_1)  (cytosol)

52. D-alanine-D-alanine ligase (reversible), EC 6.3.2.4
   ATP + 2 D-Alanine ⇌ ADP + H+ + Phosphate + D-Alanyl-D-alanine  (cytosol)

53. UDP-N-acetylmuramoyl-L-alanyl-D-glutamyl-meso-2,6-diaminopimeloyl-D-alanyl-D-alanine synthetase, EC 6.3.2.10
   ATP + D-Alanyl-D-alanine + UDP-N-acetylmuramoyl-L-alanyl-D-gamma-glutamyl-meso-2,6-diaminopimelate → ADP + H+ + Phosphate + UDP-N-acetylmuramoyl-L-alanyl-D-glutamyl-meso-2,6-diaminopimeloyl-D-alanyl-D-alanine  (cytosol)

54. phospho-N-acetylmuramoyl-pentapeptide-transferase (meso-2,6-diaminopimelate), EC 2.7.8.13
   Undecaprenyl phosphate + UDP-N-acetylmuramoyl-L-alanyl-D-glutamyl-meso-2,6-diaminopimeloyl-D-alanyl-D-alanine → UMP + Undecaprenyl-diphospho-N-acetylmuramoyl-L-alanyl-D-glutamyl-meso-2,6-diaminopimeloyl-D-alanyl-D-alanine  (cytosol)

55. UDP-N-acetylglucosamine-N-acetylmuramyl-(pentapeptide)pyrophosphoryl-undecaprenol N-acetylglucosamine transferase, EC 2.4.1.227
   Undecaprenyl-diphospho-N-acetylmuramoyl-L-alanyl-D-glutamyl-meso-2,6-diaminopimeloyl-D-alanyl-D-alanine + UDP-N-acetyl-D-glucosamine → H+ + UDP + Undecaprenyl-diphospho-N-acetylmuramoyl-(N-acetylglucosamine)-L-ala-D-glu-meso-2,6-diaminopimeloyl-D-ala-D-ala  (cytosol)

56. mannose-1-phosphate guanylyltransferase(GDP), EC 2.7.7.22
   H+ + GDP + D-Mannose 1-phosphate → Phosphate + GDP-D-mannose  (cytosol)

57. GDP-D-mannose dehydratase, EC 4.2.1.47
   GDP-D-mannose → H2O + GDP-4-dehydro-6-deoxy-D-mannose  (cytosol)

58. undecaprenyl-diphosphatase
   H2O + Undecaprenyl diphosphate → H+ + Phosphate + Undecaprenyl phosphate  (cytosol)

59. glucose-1-phosphate thymidylyltransferase, EC 2.7.7.24
   H+ + dTTP + D-Glucose 1-phosphate → Diphosphate + dTDPglucose  (cytosol)

60. dTDPglucose 4,6-dehydratase, EC 4.2.1.46
   dTDPglucose → H2O + dTDP-4-dehydro-6-deoxy-D-glucose  (cytosol)

61. dTDP-4-dehydrorhamnose 3,5-epimerase, EC 5.1.3.13
   dTDP-4-dehydro-6-deoxy-D-glucose → dTDP-4-dehydro-6-deoxy-L-mannose  (cytosol)

62. dTDP-4-dehydrorhamnose reductase, EC 1.1.1.133
   H+ + NADPH + dTDP-4-dehydro-6-deoxy-L-mannose → NADP+ + dTDP-L-rhamnose  (cytosol)

63. myo-inositol 1-phosphatase, EC 3.1.3.25
   H2O + 1D-myo-Inositol 1-phosphate → Phosphate + myo-Inositol  (cytosol)

64. glucosamine-1-phosphate N-acetyltransferase, EC 2.3.1.157, 2.3.1.4
   Acetyl-CoA + D-Glucosamine 1-phosphate → H+ + CoA + N-Acetyl-D-glucosamine 1-phosphate  (cytosol)

65. UDP-N-acetylglucosamine diphosphorylase, EC 2.7.7.23
   H+ + UTP + N-Acetyl-D-glucosamine 1-phosphate → Diphosphate + UDP-N-acetyl-D-glucosamine  (cytosol)

66. UDP-N-acetylglucosamine 1-carboxyvinyltransferase, EC 2.5.1.7
   Phosphoenolpyruvate + UDP-N-acetyl-D-glucosamine → Phosphate + UDP-N-acetyl-3-O-(1-carboxyvinyl)-D-glucosamine  (cytosol)

67. UDP-N-acetylenolpyruvoylglucosamine reductase, EC 1.3.1.98
   H+ + NADPH + UDP-N-acetyl-3-O-(1-carboxyvinyl)-D-glucosamine → NADP+ + UDP-N-acetylmuramate  (cytosol)

68. UDP-N-acetylmuramoyl-L-alanine synthetase, EC 6.3.2.8
   ATP + L-Alanine + UDP-N-acetylmuramate → ADP + H+ + Phosphate + UDP-N-acetylmuramoyl-L-alanine  (cytosol)

69. UDP-N-acetylmuramoyl-L-alanyl-D-glutamate synthetase, EC 6.3.2.9
   ATP + D-Glutamate + UDP-N-acetylmuramoyl-L-alanine → ADP + H+ + Phosphate + UDP-N-acetylmuramoyl-L-alanyl-D-glutamate  (cytosol)

70. UDP-N-acetylmuramoyl-L-alanyl-D-glutamyl-meso-2,6-diaminopimelate synthetase, EC 6.3.2.13
   ATP + meso-2,6-Diaminoheptanedioate + UDP-N-acetylmuramoyl-L-alanyl-D-glutamate → ADP + H+ + Phosphate + UDP-N-acetylmuramoyl-L-alanyl-D-gamma-glutamyl-meso-2,6-diaminopimelate  (cytosol)